# Cardiolipin Biosynthesis CL(18:1(9Z)/16:1(9Z)/22:5(4Z,7Z,10Z,13Z,16Z)/20:3(11Z,14Z,17Z)) (PW297444)

Organism: Mus musculus
Category: Metabolic
Propagated by homology from PW216070

## Description
Cardiolipin (CL) is an important component of the inner mitochondrial membrane where it constitutes about 20% of the total lipid composition. It is essential for the optimal function of numerous enzymes that are involved in mitochondrial energy metabolism (Wikipedia). Cardiolipin biosynthesis occurs mainly in the mitochondria, but there also exists an alternative synthesis route for CDP-diacylglycerol that takes place in the endoplasmic reticulum. This second route may supplement this pathway. All membrane-localized enzymes are coloured dark green in the image. First, dihydroxyacetone phosphate (or glycerone phosphate) from glycolysis is used by the cytosolic enzyme glycerol-3-phosphate dehydrogenase [NAD(+)] to synthesize sn-glycerol 3-phosphate. Second, the mitochondrial outer membrane enzyme glycerol-3-phosphate acyltransferase esterifies an acyl-group to the sn-1 position of sn-glycerol 3-phosphate to form 1-acyl-sn-glycerol 3-phosphate (lysophosphatidic acid or LPA). Third, the enzyme 1-acyl-sn-glycerol-3-phosphate acyltransferase converts LPA into phosphatidic acid (PA or 1,2-diacyl-sn-glycerol 3-phosphate) by esterifying an acyl-group to the sn-2 position of the glycerol backbone. PA is then transferred to the inner mitochondrial membrane to continue cardiolipin synthesis. Fourth, magnesium-dependent phosphatidate cytidylyltransferase catalyzes the conversion of PA into CDP-diacylglycerol. Fifth, CDP-diacylglycerol--glycerol-3-phosphate 3-phosphatidyltransferase synthesizes phosphatidylglycerophosphate (PGP). Sixth, phosphatidylglycerophosphatase and protein-tyrosine phosphatase dephosphorylates PGP to form phosphatidylglycerol (PG). Last, cardiolipin synthase catalyzes the synthesis of cardiolipin by transferring a phosphatidyl group from a second CDP-diacylglycerol to PG. It requires a divalent metal cation cofactor.

## Proteins
Glycerol-3-phosphate dehydrogenase [NAD(+)], cytoplasmic (Gpd1, P13707); Glycerol-3-phosphate dehydrogenase [NAD(+)], cytoplasmic (Gpd1, Q5DTS5); 1-Acyl-sn-glycerol-3-phosphate acyltransferase epsilon (Agpat5, Q9D1E8); 1-acyl-sn-glycerol-3-phosphate acyltransferase epsilon (Agpat5, Q8CGN6); Phosphatidate cytidylyltransferase 2 (Cds2, Q99L43); Phosphatidate cytidylyltransferase 2 (Cds2, Q6NSU1); CDP-diacylglycerol--glycerol-3-phosphate 3-phosphatidyltransferase, mitochondrial (Pgs1, Q8BHF7); CDP-diacylglycerol--glycerol-3-phosphate 3-phosphatidyltransferase, mitochondrial (Pgs1, Q8R4R7); Phosphatidylglycerophosphatase and protein-tyrosine phosphatase 1 (Ptpmt1, Q66GT5); Phosphatidylglycerophosphatase and protein-tyrosine phosphatase 1 (Ptpmt1, Q9D622); Glycerol-3-phosphate acyltransferase; Cardiolipin synthase

## Genes in the diagram
Gpam, Crls1

## Metabolites
CDP-DG(18:1(9Z)/16:1(9Z)); Coenzyme A; Cytidine monophosphate; Cytidine triphosphate; Dihydroxyacetone phosphate; Glycerol 3-phosphate; Hydrogen Ion; LysoPA(18:1(9Z)/0:0); NAD; NADH; Oleoyl-CoA; PA(18:1(9Z)/16:1(9Z)); Palmitoleyl-CoA; PG(16:0/16:0); PGP(18:1(9Z)/16:1(9Z)); Phosphate; Pyrophosphate; Water

## Reactions among these elements
1. Dihydroxyacetone phosphate + NADH => Glycerol 3-phosphate + NAD; enzyme: Glycerol-3-phosphate dehydrogenase [NAD(+)], cytoplasmic (Gpd1)
2. Oleoyl-CoA + Glycerol 3-phosphate => Coenzyme A + LysoPA(18:1(9Z)/0:0); enzyme: Glycerol-3-phosphate acyltransferase (Gpam), glycerol-3-phosphate acyltransferase
3. LysoPA(18:1(9Z)/0:0) + Palmitoleyl-CoA => PA(18:1(9Z)/16:1(9Z)) + Coenzyme A; enzyme: 1-Acyl-sn-glycerol-3-phosphate acyltransferase epsilon (Agpat5)
4. Cytidine triphosphate + PA(18:1(9Z)/16:1(9Z)) => Pyrophosphate + CDP-DG(18:1(9Z)/16:1(9Z)); enzyme: Phosphatidate cytidylyltransferase 2 (Cds2)
5. CDP-DG(18:1(9Z)/16:1(9Z)) + Glycerol 3-phosphate => PGP(18:1(9Z)/16:1(9Z)) + Cytidine monophosphate; enzyme: CDP-diacylglycerol--glycerol-3-phosphate 3-phosphatidyltransferase, mitochondrial (Pgs1)